One subsystem of iteration2_140601_ijo1366_reduced (dmccloskey/SBaaS), a genome-scale metabolic model of Escherichia coli str. K-12 substr. MG1655: 18 reactions and 10 genes.

- L-Threonine -> Ammonium + 2-Oxobutanoate in the cytoplasm. L-threonine deaminase (EC 4.3.1.19), encoded by tdcB or ilvA.
- Pyruvate + 2-Oxobutanoate + Nicotinamide adenine dinucleotide phosphate - reduced + 2 H+ -> Nicotinamide adenine dinucleotide phosphate + (S)-3-Methyl-2-oxopentanoate + CO2 + H2O in the cytoplasm. 2obut_and_pyr_to_3mop, no gene assigned.
- (S)-3-Methyl-2-oxopentanoate + L-Glutamate -> L-Isoleucine + 2-Oxoglutarate in the cytoplasm. ILETA_reverse, encoded by ilvE.
- L-Isoleucine + 2-Oxoglutarate -> (S)-3-Methyl-2-oxopentanoate + L-Glutamate in the cytoplasm. isoleucine transaminase (EC 2.6.1.42), encoded by ilvE.
- 4-Methyl-2-oxopentanoate + L-Glutamate -> L-Leucine + 2-Oxoglutarate in the cytoplasm. leucine transaminase (irreversible) (EC 2.6.1.42, 2.6.1.6, 2.6.1.67), encoded by ilvE or tyrB.
- L-Valine + 2-Oxoglutarate -> 3-Methyl-2-oxobutanoate + L-Glutamate in the cytoplasm. valine transaminase (EC 2.6.1.42, 2.6.1.6), encoded by ilvE.
- Acetyl-CoA + 3-Methyl-2-oxobutanoate + H2O -> H+ + Coenzyme A + 3-Carboxy-3-hydroxy-4-methylpentanoate in the cytoplasm. 2-isopropylmalate synthase (EC 2.3.3.13), encoded by leuA.
- 3-Carboxy-3-hydroxy-4-methylpentanoate -> 2-Isopropylmaleate + H2O in the cytoplasm. IPPMIb_reverse, encoded by leuD and leuC.
- 2-Isopropylmaleate + H2O -> 3-Carboxy-3-hydroxy-4-methylpentanoate in the cytoplasm. 2-isopropylmalate hydratase (EC 4.2.1.33), encoded by leuD and leuC.
- 2-Isopropylmaleate + H2O -> 3-Carboxy-2-hydroxy-4-methylpentanoate in the cytoplasm. IPPMIa_reverse, encoded by leuD and leuC.
- Nicotinamide adenine dinucleotide + 3-Carboxy-2-hydroxy-4-methylpentanoate -> Nicotinamide adenine dinucleotide - reduced + 3-Carboxy-4-methyl-2-oxopentanoate + H+ in the cytoplasm. 3-isopropylmalate dehydrogenase (EC 1.1.1.85), encoded by leuB.
- 3-Carboxy-4-methyl-2-oxopentanoate + H+ -> 4-Methyl-2-oxopentanoate + CO2 in the cytoplasm. 2-Oxo-4-methyl-3-carboxypentanoate decarboxylation (EC 1.1.1.85), spontaneous (no gene).
- 3-Carboxy-2-hydroxy-4-methylpentanoate -> 2-Isopropylmaleate + H2O in the cytoplasm. 3-isopropylmalate dehydratase (EC 4.2.1.33), encoded by leuD and leuC.
- L-Alanine + 3-Methyl-2-oxobutanoate -> Pyruvate + L-Valine in the cytoplasm. Valine-pyruvate aminotransferase (EC 2.6.1.66), encoded by avtA.
- Pyruvate + L-Valine -> 3-Methyl-2-oxobutanoate + L-Alanine in the cytoplasm. VPAMTr_reverse, encoded by avtA.
- 3-Methyl-2-oxobutanoate + L-Glutamate -> L-Valine + 2-Oxoglutarate in the cytoplasm. VALTA_reverse, encoded by ilvE.
- 2 Pyruvate + Nicotinamide adenine dinucleotide phosphate - reduced + 2 H+ -> Nicotinamide adenine dinucleotide phosphate + (R)-2,3-Dihydroxy-3-methylbutanoate + CO2 in the cytoplasm. pyr_to_23dhmb, no gene assigned.
- (R)-2,3-Dihydroxy-3-methylbutanoate -> 3-Methyl-2-oxobutanoate + H2O in the cytoplasm. dihydroxy-acid dehydratase (2,3-dihydroxy-3-methylbutanoate) (EC 4.2.1.9), encoded by ilvD.

Subsystem: Valine, Leucine, and Isoleucine Metabolism